v4.1.2 (JBiaggi/GECKO): Exchange and demand reactions
Organism: Yarrowia lipolytica
161 reactions.

Boundary reactions, lipid particle, leaves the system: triglyceride.
Boundary reactions, extracellular, leaves the system: (1-3)-beta-D-glucan; (R)-carnitine; (R)-lactate; (R)-mevalonate; (R)-pantothenate; (S)-3-methyl-2-oxopentanoate; (S)-lactate; (S)-malate; 1-(sn-glycero-3-phospho)-1D-myo-inositol; 1-acylglycerophosphocholine; 2'-deoxyuridine; 2-isopropylmalate; 2-methylbutanal; 2-methylbutanol; 2-oxoglutarate; 2-phenylethanol; 3-methylbutanal; 4-aminobenzoate; 5-aminolevulinate; 5-formyltetrahydrofolic acid; 7,8-diaminononanoate; 8-amino-7-oxononanoate; 9H-xanthine; acetaldehyde; acetate; adenine; adenosine 3',5'-bismonophosphate; adenosine; allantoate; allantoin; trehalose; alpha-D-glucosamine 6-phosphate; bicarbonate; biotin; carbon dioxide; choline; citrate; cytidine; cytosine; D-arabinose; D-fructose; D-galactose; D-glucitol; D-mannose; D-ribose; D-xylose; decanoate; deoxycytidine; dTTP; episterol; ergosterol; ethanol; ethanolamine; ethyl acetate; fecosterol; FMN; folate; formate; gamma-aminobutyrate; glutathione disulfide; glutathione; L-glycine; glycolaldehyde; glyoxylate; guanine; guanosine; hexadecanal; hypoxanthine; indol-3-ylacetaldehyde; inosine; isoamyl acetate; isoamylol; isobutanol; isobutyl acetate; isobutyraldehyde; L-alanine; L-arabinitol; L-arabinose; L-arginine; L-asparagine; L-aspartate; L-cysteine; L-glucitol; L-glutamate; L-glutamine; L-histidine; L-homoserine; L-isoleucine; L-leucine; L-lysine; L-methionine; L-phenylalanine; L-proline; L-serine; L-sorbose; L-threonine; L-tryptophan; L-tyrosine; L-valine; lanosterol; laurate; maltose; myo-inositol; nicotinate; NMN; octanoate; ornithine; oxaloacetate; palmitate; palmitoleate; phenylacetaldehyde; putrescine; pyridoxine; pyruvate; riboflavin; S-adenosyl-L-methionine; S-methyl-L-methionine; sn-glycero-3-phosphocholine; spermidine; spermine; stearate; succinate; sucrose; sulphite; taurine; TDP; thiamine; TMP; thymidine; tryptophol; uracil; urea; uridine; xanthosine; xylitol; zymosterol; 14-demethyllanosterol; ergosta-5,7,22,24(28)-tetraen-3beta-ol; butyrate; hexanoate; oleate; myristate; raffinose; melibiose; isocitrate; erythritol; D-mannitol.
Boundary reactions, extracellular, both ways: ammonium; H+; iron; oxygen; phosphate; potassium; sodium; sulphate; H2O.
Boundary reactions, extracellular, closed by default: D-glucose.
Boundary reactions, extracellular, enters the system: glycerol.
Boundary reactions, cytoplasm, leaves the system: biomass.
Boundary reactions, cytoplasm, enters the system: prot_pool.